AGORA2 Escherichia coli O157 H7 str 1044: Xenobiotics metabolism
Organism: Escherichia coli O157 H7 str 1044
36 reactions and 39 genes.

- 2-Aryl-2-methylmalonate + proton ⇌ 2-Arylpropionate + Carbon dioxide in the cytosol. 2-Aryl-2-methylmalonate carboxy-lyase, encoded by WP_001283490.1 or ECOA_RS13950.
- Aldophosphamide + proton + Nicotinamide adenine dinucleotide - reduced ⇌ Alcophosphamide + Nicotinamide adenine dinucleotide in the cytosol. alcophosphamide:NAD+ oxidoreductase, encoded by ECOA_RS07275 or ECOA_RS12160 or ECOA_RS01305 or ECOA_RS19715 or ECOA_RS13650.
- Water + Nicotinamide adenine dinucleotide + o-Formylbenzoic acid ⇌ 2 proton + Nicotinamide adenine dinucleotide - reduced + Phthalate in the cytosol. 2-carboxybenzaldehyde dehydrogenase, encoded by WP_000799956.1 or ECOA_RS00415.
- Cyclohexylamine + Water + O2 → Cyclohexanone + Hydrogen peroxide + Ammonium in the cytosol. Cyclohexylamine:oxygen oxidoreductase (deaminating), encoded by WP_001094279.1 or ECOA_RS16245.
- (1-Hydroxycyclohexan-1-yl)acetyl-CoA ⇌ Acetyl-CoA + Cyclohexanone + proton in the cytosol. (1-Hydroxycyclohexan-1-yl)acetyl-CoA cyclohexanone-lyase, encoded by ECOA_RS09110 or WP_001013510.1.
- 6-Oxohexanoate + proton ⇌ Cyclohexan-1,2-dione + Water in the cytosol. cyclohexane-1,2-dione acylhydrolase (decyclizing), encoded by ECOA_RS15045.
- cis-2-Chlorodienelactone ⇌ trans-2-Chlorodienelactone in the cytosol. cis-2-Chloro-4-carboxymethylenebut-2-en-1,4-olide cis-trans-isomerase, encoded by WP_000781198.1 or ECOA_RS15050.
- cis-3-Chloro-2-propene-1-ol + Nicotinamide adenine dinucleotide ⇌ cis-3-Chloroallyl aldehyde + proton + Nicotinamide adenine dinucleotide - reduced in the cytosol. cis-3-Chloro-2-propene-1-ol:NAD+ oxidoreductase, encoded by ECOA_RS13650 or ECOA_RS19715 or ECOA_RS12160 or ECOA_RS07275 or ECOA_RS01305.
- Cephalosporin C + Water ⇌ Acetate + Deacetylcephalosporin C + proton in the cytosol. Cephalosporin-C acetylhdrolase, encoded by WP_001301462.1.
- Dichloromethane + Water ⇌ 2 Hydrochloric Acid + formaldehyde in the cytosol. Dichloromethane chloride-lyase (chloride-hydrolysing), encoded by ECOA_RS23680 or ECOA_RS21940 or WP_000281680.1.
- formaldehyde + Mycothiol + Nicotinamide adenine dinucleotide ⇌ proton + Nicotinamide adenine dinucleotide - reduced + S-Formylmycothiol in the cytosol. formaldehyde:NAD+ oxidoreductase (mycothiol-formylating), encoded by WP_000799956.1 or ECOA_RS00415.
- 5,6-Dihydro-5-fluorouracil + Water ⇌ alpha-Fluoro-beta-ureidopropionic acid + proton in the cytosol. 5,6-dihydro-5-fluorouracil amidohydrolase, encoded by ECOA_RS20230.
- 5-Deoxy-5-fluorocytidine + Water + proton ⇌ 5-Deoxy-5-fluorouridine + Ammonium in the cytosol. 5-deoxy-5-fluorocytidine aminohydrolase, encoded by ECOA_RS08240.
- Water + N-Formimino-L-aspartate ⇌ N-Formyl-L-aspartate + Ammonium in the cytosol. N-Formimino-L-aspartate iminohydrolase, encoded by ECOA_RS08300.
- 5-Fluorodeoxyuridine + ATP ⇌ 5-Fluorodeoxyuridine monophosphate + ADP in the cytosol. ATP:5-fluorodeoxyuridine 5-phosphotransferase, encoded by WP_001173673.1.
- 5-Fluorouridine + ATP ⇌ 5-Fluorouridine monophosphate + ADP in the cytosol. ATP:5-fluorouridine 5-phosphotransferase, encoded by WP_000808389.1 or ECOA_RS04620.
- 5-Fluorouracil + proton + 5-Phospho-alpha-D-ribose 1-diphosphate ⇌ 5-Fluorouridine monophosphate + Diphosphate in the cytosol. 5-fluorouridine monophosphate:diphosphate phospho-alpha-D-ribosyl-transferase, encoded by WP_000334221.1 or ECOA_RS14210.
- ATP + Guanidinoethyl methyl phosphate ⇌ ADP + proton + N-Phosphoguanidinoethyl methyl phosphate in the cytosol. ATP:guanidinoethyyl-methyl-phosphate phosphotransferase, encoded by WP_000529576.1 or ECOA_RS16625.
- 4-Hydroxybenzoylformate + proton ⇌ 4-Hydroxybenzaldehyde (iJN746) + Carbon dioxide in the cytosol. 4-Hydroxybenzoylformate carboxy-lyase, encoded by ECOA_RS10600.
- Chloral Hydrate + proton + Nicotinamide adenine dinucleotide - reduced → Trichloroethanol + Water + Nicotinamide adenine dinucleotide in the cytosol. Trichloroethanol:NAD+ Oxidoreductase (EC 1.1.1.1), encoded by ECOA_RS13650 or ECOA_RS19715 or ECOA_RS01305 or ECOA_RS07275 or ECOA_RS12160.
- 2-Hydroxy-4-hydroxymethyl-benzaldehyde + Water + Nicotinamide adenine dinucleotide ⇌ 4-Hydroxymethylsalicylate + 2 proton + Nicotinamide adenine dinucleotide - reduced in the cytosol. 4-Hydroxymethylsalicylaldehyde: NAD+ Oxidoreductase, encoded by ECOA_RS00415 or WP_000799956.1.
- 1-Hydroxy-2-naphthaldehyde + Water + Nicotinamide adenine dinucleotide ⇌ 1-Hydroxy-2-naphthoate + 2 proton + Nicotinamide adenine dinucleotide - reduced in the cytosol. 1-Hydroxy-2-naphthaldehyde: NAD+ Oxidoreductase, encoded by ECOA_RS00415 or WP_000799956.1.
- 6-Oxo-2-hydroxycyclohexane-1-carboxyl-CoA + Water ⇌ 3-Hydroxypimelyl-CoA + proton in the cytosol. 2-hydroxy-6-oxocyclohexane-1-carbonyl-CoA hydrolase (decyclizing), encoded by ECOA_RS14960 or ECOA_RS09095.
- 4-Hydroxy-5-phenyltetrahydro-1,3-oxazin-2-one + Nicotinamide adenine dinucleotide ⇌ 5-Phenyl-1,3-oxazinane-2,4-dione + proton + Nicotinamide adenine dinucleotide - reduced in the cytosol. 4-hydroxy-5-phenyltetrahydro-1,3-oxazin-2-one:NAD+ oxidoreductase, encoded by ECOA_RS01305 or ECOA_RS12160 or ECOA_RS07275 or ECOA_RS19715 or ECOA_RS13650.
- 3-Isopropylbut-3-enoyl-CoA + Water ⇌ 3-Isopropylbut-3-enoic acid + Coenzyme A + 2 proton in the cytosol. 3-Isopropylbut-3-enoyl-CoA thioesterase, encoded by ECOA_RS14960 or ECOA_RS09095.
- 2-Oxocyclohexane-1-carbonyl-CoA + Water ⇌ 2 proton + Pimeloyl-CoA in the cytosol. 2-Ketocyclohexane-1-carboxyl-CoA Hydrolase, encoded by ECOA_RS09095 or ECOA_RS14960.
- ATP + Deoxy-5-methylcytidylate ⇌ 5-Methyldeoxycytidine diphosphate + ADP in the cytosol. ATP:5-methyldeoxycytidine-5-phosphate phosphotransferase, encoded by WP_000224573.1.
- Water + 2-Hydroxy-3-methylbenzaldehyde + Nicotinamide adenine dinucleotide ⇌ 3-Methylsalicylate + 2 proton + Nicotinamide adenine dinucleotide - reduced in the cytosol. 3-Methylsalicylaldehyde: NAD+ Oxidoreductase, encoded by ECOA_RS00415 or WP_000799956.1.
- 1-Naphthaldehyde + Water + Nicotinamide adenine dinucleotide ⇌ alpha-Naphthoic acid + 2 proton + Nicotinamide adenine dinucleotide - reduced in the cytosol. 1-Naphthaldehyde: NAD+ Oxidoreductase, encoded by WP_000799956.1 or ECOA_RS00415.
- 2-Naphthaldehyde + Water + Nicotinamide adenine dinucleotide ⇌ beta-Naphthoic acid + 2 proton + Nicotinamide adenine dinucleotide - reduced in the cytosol. 2-Naphthaldehyde: NAD+ Oxidoreductase, encoded by WP_000799956.1 or ECOA_RS00415.
- Water + Penicillin ⇌ proton + Penicilloic acid in the cytosol. Penicillin hydrolase, encoded by ECOA_RS20230.
- Water + Penicillin G → Benzylpenicilloic acid + proton in the cytosol. Penicillin G Hydrolase, encoded by ECOA_RS20230.
- 2-Phenyl-1,3-propanediol monocarbamate + Nicotinamide adenine dinucleotide ⇌ 3-Carbamoyl-2-phenylpropionaldehyde + proton + Nicotinamide adenine dinucleotide - reduced in the cytosol. 2-phenyl-1,3-propanediol monocarbamate:NAD+ oxidoreductase, encoded by ECOA_RS01305 or ECOA_RS12160 or ECOA_RS07275 or ECOA_RS19715 or ECOA_RS13650.
- Nicotinamide adenine dinucleotide + trans-3-Chloro-2-propene-1-ol ⇌ proton + Nicotinamide adenine dinucleotide - reduced + trans-3-Chloroallyl aldehyde in the cytosol. trans-3-Chloro-2-propene-1-ol:NAD+ oxidoreductase, encoded by ECOA_RS13650 or ECOA_RS01305 or ECOA_RS12160 or ECOA_RS07275 or ECOA_RS19715.
- 6-Thioinosine 5-monophosphate + Water + Nicotinamide adenine dinucleotide ⇌ 6-Thioxanthine 5-monophosphate + proton + Nicotinamide adenine dinucleotide - reduced in the cytosol. 6-thioinosine 5-monophosphate:NAD+ oxidoreductase, encoded by WP_001299507.1.
- ATP + Viomycin ⇌ ADP + proton + O-Phosphoviomycin in the cytosol. ATP:viomycin O-phosphotransferase, encoded by ECOA_RS20780 or ECOA_RS17235 or WP_000002907.1 or WP_000024297.1.

Genes: WP_001283490.1, ECOA_RS13950, ECOA_RS07275, ECOA_RS12160, ECOA_RS01305, ECOA_RS19715, ECOA_RS13650, WP_000799956.1, ECOA_RS00415, WP_001094279.1, ECOA_RS16245, ECOA_RS15045, WP_000781198.1, ECOA_RS15050, WP_001301462.1, ECOA_RS23680, ECOA_RS21940, WP_000281680.1, ECOA_RS20230, ECOA_RS08240, ECOA_RS08300, WP_001173673.1, WP_000808389.1, ECOA_RS04620, WP_000334221.1, ECOA_RS14210, WP_000529576.1, ECOA_RS16625, ECOA_RS10600, ECOA_RS09110, WP_001013510.1, ECOA_RS14960, ECOA_RS09095, WP_000224573.1, WP_001299507.1, ECOA_RS20780, ECOA_RS17235, WP_000002907.1, WP_000024297.1